One subsystem of Path2Models BMID000000142053, a genome-scale metabolic model of Edwardsiella tarda (strain FL6-60): 2 reactions and 3 genes.
The model assigns no subsystems; reactions are grouped by the KEGG pathway of their KEGG reaction, so a group may be only a fragment of its pathway. Arrows are two-way because the pipeline did not curate directions.

1. D-alanine:D-alanine ligase (ADP-forming), EC 6.3.2.4
   H(+) + D-alanyl-D-alanine + ADP + phosphate ⇌ 2 D-alanine zwitterion + ATP  (intracellular)
   Genes: ETAF_0584 or ETAF_3055

2. alanine racemase, EC 5.1.1.1
   D-alanine zwitterion ⇌ L-alanine zwitterion  (intracellular)
   Genes: ETAF_0209

Genes: ETAF_0584, ETAF_3055, ETAF_0209

Subsystem: D-Alanine metabolism